# Cardiolipin Biosynthesis CL(22:5(7Z,10Z,13Z,16Z,19Z)/18:1(9Z)/20:2(11Z,14Z)/18:0) (SMP0241510)

Organism: Homo sapiens
Category: Metabolite Pathway / Metabolic

## Summary
Cardiolipin (CL) is an important component of the inner mitochondrial membrane where it constitutes about 20% of the total lipid composition. It is essential for the optimal function of numerous enzymes that are involved in mitochondrial energy metabolism (Wikipedia). Cardiolipin biosynthesis occurs mainly in the mitochondria, but there also exists an alternative synthesis route for CDP-diacylglycerol that takes place in the endoplasmic reticulum. This second route may supplement this pathway. All membrane-localized enzymes are coloured dark green in the image. First, dihydroxyacetone phosphate (or glycerone phosphate) from glycolysis is used by the cytosolic enzyme glycerol-3-phosphate dehydrogenase [NAD(+)] to synthesize sn-glycerol 3-phosphate. Second, the mitochondrial outer membrane enzyme glycerol-3-phosphate acyltransferase esterifies an acyl-group to the sn-1 position of sn-glycerol 3-phosphate to form 1-acyl-sn-glycerol 3-phosphate (lysophosphatidic acid or LPA). Third, the enzyme 1-acyl-sn-glycerol-3-phosphate acyltransferase converts LPA into phosphatidic acid (PA or 1,2-diacyl-sn-glycerol 3-phosphate) by esterifying an acyl-group to the sn-2 position of the glycerol backbone. PA is then transferred to the inner mitochondrial membrane to continue cardiolipin synthesis. Fourth, magnesium-dependent phosphatidate cytidylyltransferase catalyzes the conversion of PA into CDP-diacylglycerol. Fifth, CDP-diacylglycerol--glycerol-3-phosphate 3-phosphatidyltransferase synthesizes phosphatidylglycerophosphate (PGP). Sixth, phosphatidylglycerophosphatase and protein-tyrosine phosphatase dephosphorylates PGP to form phosphatidylglycerol (PG). Last, cardiolipin synthase catalyzes the synthesis of cardiolipin by transferring a phosphatidyl group from a second CDP-diacylglycerol to PG. It requires a divalent metal cation cofactor.

## Proteins
Glycerol-3-phosphate dehydrogenase [NAD(+)], cytoplasmic (GPD1, P21695); 1-Acyl-sn-glycerol-3-phosphate acyltransferase epsilon (AGPAT5, Q9NUQ2); Phosphatidate cytidylyltransferase 2 (CDS2, O95674); CDP-diacylglycerol--glycerol-3-phosphate 3-phosphatidyltransferase, mitochondrial (PGS1, Q32NB8); Phosphatidylglycerophosphatase and protein-tyrosine phosphatase 1 (PTPMT1, Q8WUK0); Cardiolipin synthase (CRLS1, Q9UJA2); Glycerol-3-phosphate acyltransferase

## Genes in the diagram
GPAM

## Metabolites
CDP-DG(22:5(7Z,10Z,13Z,16Z,19Z)/18:1(9Z)); Clupanodonoyl-CoA; Coenzyme A; Cytidine monophosphate; Cytidine triphosphate; Dihydroxyacetone phosphate; Glycerol 3-phosphate; Hydrogen Ion; LysoPA(22:5(7Z,10Z,13Z,16Z,19Z)/0:0); NAD; NADH; Oleoyl-CoA; PA(22:5(7Z,10Z,13Z,16Z,19Z)/18:1(9Z)); PG(16:0/16:0); PGP(22:5(7Z,10Z,13Z,16Z,19Z)/18:1(9Z)); Phosphate; Pyrophosphate; Water

## Reactions among these elements
1. Dihydroxyacetone phosphate + NADH => Glycerol 3-phosphate + NAD; catalyst: Glycerol-3-phosphate dehydrogenase [NAD(+)], cytoplasmic (GPD1)
2. Clupanodonoyl-CoA + Glycerol 3-phosphate => Coenzyme A + LysoPA(22:5(7Z,10Z,13Z,16Z,19Z)/0:0); catalyst: Glycerol-3-phosphate acyltransferase (GPAM)
3. LysoPA(22:5(7Z,10Z,13Z,16Z,19Z)/0:0) + Oleoyl-CoA => PA(22:5(7Z,10Z,13Z,16Z,19Z)/18:1(9Z)) + Coenzyme A; catalyst: 1-Acyl-sn-glycerol-3-phosphate acyltransferase epsilon (AGPAT5)
4. Cytidine triphosphate + PA(22:5(7Z,10Z,13Z,16Z,19Z)/18:1(9Z)) => Pyrophosphate + CDP-DG(22:5(7Z,10Z,13Z,16Z,19Z)/18:1(9Z)); catalyst: Phosphatidate cytidylyltransferase 2 (CDS2)
5. CDP-DG(22:5(7Z,10Z,13Z,16Z,19Z)/18:1(9Z)) + Glycerol 3-phosphate => PGP(22:5(7Z,10Z,13Z,16Z,19Z)/18:1(9Z)) + Cytidine monophosphate; catalyst: CDP-diacylglycerol--glycerol-3-phosphate 3-phosphatidyltransferase, mitochondrial (PGS1)

## References
PMID 16678169, PMID 21173190, PMID 22409430, PMID 18238778, PMID 16460752, PMID 24549054, PMID 7772607, PMID 14702039, PMID 17974005